Inositol phosphate metabolism in an organism or community that the file does not name
Subsystem of SRR9274592.asm1 (Gibbons-Lab/2021_microbiome_course_data), a genome-scale metabolic model of an organism or community that the file does not name. It holds 3 reactions and 3 genes.
The model file names no subsystems; reactions are grouped by the subsystem or pathway that their identifiers have in BiGG, VMH, KEGG or MetaCyc, so a group may be only a fragment of its pathway.

1. Myo Inositol 1 phosphate synthase, EC 5.5.1.4
   D-Glucose 6-phosphate => 1D-myo-Inositol 1-phosphate  (cytosol)
   Genes: k141_128_43 or k141_93_17

2. 1D-myo-inositol-3-phosphate lyase (isomerizing), EC 5.5.1.4
   D-Glucose 6-phosphate <=> 1D-myo-Inositol 3-phosphate  (cytosol)
   Genes: k141_93_17

3. 1D-myo-Inositol 3-phosphate phosphohydrolase, EC 3.1.3.25
   H2O + 1D-myo-Inositol 3-phosphate => Myo-Inositol + Phosphate  (cytosol)
   Genes: k141_38_34